One subsystem of metaCycRxns (SysBioChalmers/RAVEN), a genome-scale metabolic model of an organism or community that the file does not name: 7 reactions.

1. UDP-glucose:anthocyanidin 3-O-D-glucosyltransferase, EC 2.4.1.115
   UDP-glucose + IdB 1027 → Cyanidin 3-O-glucoside + H+ + UDP

2. rxn07111, EC 2.3.1.215
   Cyanidin 3-O-glucoside + 4-Coumaroyl-CoA → CoA + cyanidin 3-(p-coumaroyl)-glucoside

3. RXN-8205
   UDP-glucose + cyanidin 3-(p-coumaroyl)-glucoside → Shisonin + UDP

4. malonyl-CoA:cyanidin-3-O-(6-caffeoyl-beta-D-glucoside)-5-O-beta-D-, EC 2.3.1.172
   Shisonin + Malonyl-CoA → CoA + Malonylshisonin

5. rxn07668
   UDP-glucose + Cyanidin 3-O-glucoside → Cyanidin 3-O-sophoroside + UDP

6. RXN-8169, EC 2.4.1.298
   UDP-glucose + Cyanidin 3-O-glucoside → 2-(3,4-dihydroxyphenyl)-3,5-bis(beta-D-glucopyranosyloxy)chromenium-7-olate + UDP

7. RXN-8170
   2-(3,4-dihydroxyphenyl)-3,5-bis(beta-D-glucopyranosyloxy)chromenium-7-olate + 4-Coumaroyl-CoA → CoA + Shisonin

Subsystem: superpathway of anthocyanin biosynthesis (from cyanidin and cyanidin 3-O-glucoside)